One subsystem of AGORA2 Escherichia coli H263, a genome-scale metabolic model of Escherichia coli H263, version 2.01: 20 reactions and 14 genes.

- adenosyl-cobyric acid + 1-Aminopropan-2-ol + ATP => Adenosyl cobinamide + ADP + H+ + phosphate in the cytosol. adenosylcobinamide-phosphate synthase (EC 6.3.1.10), encoded by 656390.3.856.peg.
- Adenosyl cobinamide + ATP => Adenosyl cobinamide phosphate + ADP + H+ in the cytosol. Adenosyl cobinamide kinase (EC 2.7.1.156), encoded by ERLG_RS12115 or (WP_000951841.1 or ERLG_RS07230).
- Adenosyl cobinamide phosphate + GTP + H+ => Adenosine-GDP-cobinamide + Diphosphate in the cytosol. Adenosyl cobinamide phosphate guanyltransferase (EC 2.7.1.156), encoded by 656390.3.2572_35.peg.
- Adenosine-GDP-cobinamide + N1-(alpha-D-ribosyl)-5,6-dimethylbenzimidazole => Adenosylcobalamin + GMP + H+ in the cytosol. Adenosylcobalamin 5-phosphate synthase (EC 3.1.3.73), encoded by 656390.3.2571_37.peg.
- ATP + Cob(I)alamin + H+ <=> Adenosylcobalamin + triphosphate(5-) in the cytosol. cob(I)alamin adenosyltransferase (EC 2.5.1.17), no gene assigned.
- ATP + Cobinamide + H+ <=> Adenosyl cobinamide + triphosphate(5-) in the cytosol. Cobinamide adenyltransferase (EC 2.5.1.17), encoded by ERLG_RS00820.
- Adenosyl cobinamide + GTP => Adenosyl cobinamide phosphate + GDP + H+ in the cytosol. Adenosyl cobinamide kinase (GTP) (EC 2.7.1.156), encoded by ERLG_RS12115 or (ERLG_RS07230 or WP_000951841.1).
- adenosyl-cobyric acid + D-1-Aminopropan-2-ol O-phosphate + ATP => Adenosyl cobinamide phosphate + ADP + H+ + phosphate in the cytosol. adenosylcobinamide-phosphate synthase (EC 6.3.1.10), encoded by 656390.3.856.peg.
- S-Adenosyl-L-methionine + cobalt-precorrin 4 => S-Adenosyl-L-homocysteine + cobalt-precorrin 5 + H+ in the cytosol. precorrin-4 C11-methyltransferase (EC 2.1.1.133), no gene assigned.
- S-Adenosyl-L-methionine + Precorrin 1 <=> S-Adenosyl-L-homocysteine + dihydrosirohydrochlorin in the cytosol. S adenosyl L methionine precorrin 1 C methyltransferase, encoded by ERLG_RS04515.
- S-Adenosyl-L-methionine + Uroporphyrinogen III <=> S-Adenosyl-L-homocysteine + H+ + Precorrin 1 in the cytosol. S adenosyl L methionine uroporphyrinogen III C methyltransferase, encoded by ERLG_RS04515.
- dihydrosirohydrochlorin + NAD+ => H+ + NADH + sirohydrochlorin in the cytosol. sirohydrochlorin dehydrogenase (NAD) (EC 1.3.1.76, 2.1.1.107), encoded by 656390.3.4223_1.peg or 656390.3.4223_1.peg.
- Fe2+ + sirohydrochlorin => 3 H+ + Siroheme in the cytosol. sirohydrochlorin ferrochelatase (EC 2.1.1.107, 1.3.1.76, 4.99.1.4), encoded by ERLG_RS04515.
- S-Adenosyl-L-methionine + cobalt-precorrin 5 + H2O => Acetaldehyde + S-Adenosyl-L-homocysteine + cobalt-precorrin 6 + H+ in the cytosol. precorrin-5 C1-methyltransferase (EC 2.1.1.-), no gene assigned.
- 2 S-Adenosyl-L-methionine + Coproporphyrinogen III => 2 CO2 + 2 5-Deoxyadenosine + 2 L-methionine + Protoporphyrinogen IX in the cytosol. Oxygen Independent coproporphyrinogen-III oxidase (EC 1.3.99.22), encoded by ERLG_RS02765.
- 3 Fumarate + Protoporphyrinogen IX => Protoporphyrin + 3 Succinate in the cytosol. protoporphyrinogen oxidase (anaerobic) (EC 1.3.3.4), encoded by ERLG_RS01570.
- 2 Cob(II)yrinate a,c diamide + NADH => 2 Cob(I)yrinate a,c diamide + H+ + NAD+ in the cytosol. cob(II)yrinic acid a,c-diamide reductase (EC 1.16.8.1), no gene assigned.
- ATP + Cob(I)yrinate a,c diamide + H+ => Adenosyl cobyrinate diamide + triphosphate(5-) in the cytosol. cob(I)yrinic acid a,c-diamide adenosyltransferase (EC 2.5.1.17), encoded by 656390.3.3051_31.peg or 656390.3.5020_31.peg.
- ATP + L-threonine => ADP + H+ + L-Threonine O-3-phosphate in the cytosol. L threonine kinase (EC 2.7.1.177), no gene assigned.
- N1-(5-Phospho-alpha-D-ribosyl)-5,6-dimethylbenzimidazole + H2O => phosphate + N1-(alpha-D-ribosyl)-5,6-dimethylbenzimidazole in the cytosol. alpha-ribazole 5-phosphate phosphatase (EC 3.1.3.-), encoded by ERLG_RS22250.

Subsystem: Vitamin B12 metabolism